BiGGr 562_22334: Glycerophospholipid metabolism
Organism: Escherichia coli (genome 562.22334)
39 reactions and 11 genes.
The model file names no subsystems; reactions are grouped by the subsystem or pathway that their identifiers have in BiGG, VMH, KEGG or MetaCyc, so a group may be only a fragment of its pathway.

reaction | equation | compartment | EC | gene rule | PMID
Glycerophosphodiester phosphodiesterase (Glycerophosphocholine) | choline alfoscerate + H2O -> choline + sn-glycerol 3-phosphate(2-) + hydron | cytosol | 3.1.4.2, 3.1.4.46 | ECAIKINI_02314 | -
CDP-diacylglycerol synthetase (n-C16:0) | CTP(4-) + hydron + 1,2-dihexadecanoyl-sn-glycerol-3-phosphate(2-) -> CDP-dipalmitoyl-sn-glycerol(2-) + diphosphate(3-) | cytosol | 2.7.7.41 | ECAIKINI_03504 | -
CDP-Diacylglycerol pyrophostatase (n-C16:0) | CDP-dipalmitoyl-sn-glycerol(2-) + H2O -> cytidine 5'-monophosphate(2-) + 2 hydron + 1,2-dihexadecanoyl-sn-glycerol-3-phosphate(2-) | cytosol | 3.6.1.26 | ECAIKINI_02859 | -
aldose reductase (acetol) | hydroxyacetone + hydron + NADH(2-) -> (R)-propane-1,2-diol + NAD(1-) | cytosol | - | ECAIKINI_02890 | -
Phosphatidate phosphatase (n-C16:0) | H2O + 1,2-dihexadecanoyl-sn-glycerol-3-phosphate(2-) -> 1,2-dipalmitoyl-sn-glycerol + phosphate | cytosol | 3.1.3.4 | ECAIKINI_00037 | -
diacylglycerol kinase (n-C16:0) | 1,2-dipalmitoyl-sn-glycerol + ATP(4-) -> ADP(3-) + hydron + 1,2-dihexadecanoyl-sn-glycerol-3-phosphate(2-) | cytosol | 2.7.1.107 | ECAIKINI_02995 | -
Glycerophosphodiester phosphodiesterase (Glycerophosphoinositol) | 1-(sn-glycero-3-O-phosphonato)-1D-myo-inositol + H2O -> sn-glycerol 3-phosphate(2-) + hydron + myo-inositol | cytosol | 3.1.4.44 | ECAIKINI_02314 | -
Glycerophosphodiester phosphodiesterase (Glycerophosphocholine) | choline alfoscerate + H2O -> choline + sn-glycerol 3-phosphate(2-) + hydron | periplasm | 3.1.4.2, 3.1.4.46 | ECAIKINI_01092 | -
Glycerophosphodiester phosphodiesterase (Glycerophosphoinositol) | 1-(sn-glycero-3-O-phosphonato)-1D-myo-inositol + H2O -> sn-glycerol 3-phosphate(2-) + hydron + myo-inositol | periplasm | 3.1.4.44 | ECAIKINI_01092 | -
Glycerophosphodiester phosphodiesterase (Glycerophosphoserine) | sn-glycero-3-phosphoserine(1-) + H2O -> sn-glycerol 3-phosphate(2-) + hydron + L-serine | periplasm | 3.1.4.46 | ECAIKINI_01092 | -
Glycerophosphodiester phosphodiesterase (Glycerophosphoglycerol) | sn-glycero-3-phosphoglycerol(1-) + H2O -> sn-glycerol 3-phosphate(2-) + glycerol + hydron | cytosol | 3.1.4.46 | ECAIKINI_02314 | -
Lysophospholipase L2 (2-acylglycerophosphoethanolamine, n-C14:0) | PE(0:0/14:0) + H2O -> glycerophosphatidylethanolamine + hydron + tetradecanoate | cytosol | - | ECAIKINI_02758 | -
Glycerophosphodiester phosphodiesterase (Glycerophosphoethanolamine) | glycerophosphatidylethanolamine + H2O -> ethanolaminium(1+) + sn-glycerol 3-phosphate(2-) + hydron | cytosol | 3.1.4.2, 3.1.4.46 | ECAIKINI_02314 | -
Phospholipase A1 (phosphatidylethanolamine, n-C16:0) (periplasm) | H2O + 1,2-dihexadecanoyl-sn-glycero-3-phosphoethanolamine zwitterion -> 2-hexadecanoyl-sn-glycero-3-phosphoethanolamine zwitterion + hydron + hexadecanoate | periplasm | 3.1.1.32 | ECAIKINI_02754 | -
Lysophospholipase L2 (2-acylglycerophosphoethanolamine, n-C18:0) | 2-octadecanoyl-sn-glycero-3-phosphoethanolamine + H2O -> glycerophosphatidylethanolamine + hydron + octadecanoate | cytosol | 3.1.1.5 | ECAIKINI_02758 | -
2-acyl-glycerophospho-ethanolamine acyltransferase (n-C18:0) | 2-octadecanoyl-sn-glycero-3-phosphoethanolamine + ATP(4-) + octadecanoate -> adenosine 5'-monophosphate(2-) + 1,2-distearoylphosphatidylethanolamine zwitterion + diphosphate(3-) | cytosol | 2.3.1.40 | ECAIKINI_01665 | -
Phospholipase A1 (phosphatidylethanolamine, n-C18:0) (periplasm) | H2O + 1,2-distearoylphosphatidylethanolamine zwitterion -> 2-octadecanoyl-sn-glycero-3-phosphoethanolamine + hydron + octadecanoate | periplasm | 3.1.1.32 | ECAIKINI_02754 | -
Phosphatidate phosphatase (periplasmic, n-C14:0) | H2O + 1,2-dimyrsitoylphosphatidate(2-) -> 1,2 ditetradecanoylglycerol + phosphate | periplasm | - | ECAIKINI_00037 | -
Phosphatidate phosphatase (periplasmic, n-C16:0) | H2O + 1,2-dihexadecanoyl-sn-glycerol-3-phosphate(2-) -> 1,2-dipalmitoyl-sn-glycerol + phosphate | periplasm | 3.1.3.4 | ECAIKINI_00037 | -
Glycerophosphodiester phosphodiesterase (Glycerophosphoserine) | sn-glycero-3-phosphoserine(1-) + H2O -> sn-glycerol 3-phosphate(2-) + hydron + L-serine | cytosol | 3.1.4.46 | ECAIKINI_02314 | -
Lysophospholipase L1 (2-acylglycerophosphoglycerol, n-C18:0) (periplasm) | 1-octadecanoyl-sn-glycero-3-phospho-(1'-sn-glycerol)(1-) + H2O -> sn-glycero-3-phosphoglycerol(1-) + hydron + octadecanoate | periplasm | - | ECAIKINI_03856 | -
Glycerophosphodiester phosphodiesterase (Glycerophosphoglycerol) | sn-glycero-3-phosphoglycerol(1-) + H2O -> sn-glycerol 3-phosphate(2-) + glycerol + hydron | periplasm | 3.1.4.46 | ECAIKINI_01092 | -
Lysophospholipase L1 (2-acylglycerophosphoglycerol, n-C16:0) (periplasm) | 1-hexadecanoyl-sn-glycero-3-phospho-(1'-sn-glycerol)(1-) + H2O -> sn-glycero-3-phosphoglycerol(1-) + hydron + hexadecanoate | periplasm | - | ECAIKINI_03856 | -
Phospholipase A2 (phosphatidylethanolamine, n-C16:0) (periplasm) | H2O + 1,2-dihexadecanoyl-sn-glycero-3-phosphoethanolamine zwitterion -> 1-hexadecanoyl-sn-glycero-3-phosphoethanolamine zwitterion + hydron + hexadecanoate | periplasm | - | ECAIKINI_02754 | -
Lysophospholipase L1 (2-acylglycerophosphoethanolamine, n-C16:0) (periplasm) | 1-hexadecanoyl-sn-glycero-3-phosphoethanolamine zwitterion + H2O -> glycerophosphatidylethanolamine + hydron + hexadecanoate | periplasm | - | ECAIKINI_03856 | -
Glycerophosphodiester phosphodiesterase (Glycerophosphoethanolamine) | glycerophosphatidylethanolamine + H2O -> ethanolaminium(1+) + sn-glycerol 3-phosphate(2-) + hydron | periplasm | 3.1.4.2, 3.1.4.46 | ECAIKINI_01092 | -
Lysophospholipase L1 (2-acylglycerophosphotidate, n-C18:0) (periplasm) | 1-stearoyl-sn-glycero-3-phosphate(2-) + H2O -> sn-glycerol 3-phosphate(2-) + hydron + octadecanoate | periplasm | 3.1.1.5 | ECAIKINI_03856 | -
Lysophospholipase L1 (2-acylglycerophosphoethanolamine, n-C14:0) (periplasm) | 1-myristoyl-sn-glycero-3-phosphoethanolamine zwitterion + H2O -> glycerophosphatidylethanolamine + hydron + tetradecanoate | periplasm | - | ECAIKINI_03856 | -
Lysophospholipase L1 (2-acylglycerophosphoglycerol, n-C14:0) (periplasm) | 1-tetradecanoyl-sn-glycero-3-phospho-(1'-sn-glycerol)(1-) + H2O -> sn-glycero-3-phosphoglycerol(1-) + hydron + tetradecanoate | periplasm | - | ECAIKINI_03856 | -
Lysophospholipase L2 (2-acylglycerophosphoethanolamine, n-C16:0) | 2-hexadecanoyl-sn-glycero-3-phosphoethanolamine zwitterion + H2O -> glycerophosphatidylethanolamine + hydron + hexadecanoate | cytosol | 3.1.1.5 | ECAIKINI_02758 | -
2-acyl-glycerophospho-ethanolamine acyltransferase (n-C16:0) | 2-hexadecanoyl-sn-glycero-3-phosphoethanolamine zwitterion + ATP(4-) + hexadecanoate -> adenosine 5'-monophosphate(2-) + 1,2-dihexadecanoyl-sn-glycero-3-phosphoethanolamine zwitterion + diphosphate(3-) | cytosol | 2.3.1.40 | ECAIKINI_01665 | -
Phospholipase A2 (phosphatidate, n-C16:0) (periplasm) | H2O + 1,2-dihexadecanoyl-sn-glycerol-3-phosphate(2-) -> 1-palmitoyl-sn-glycerol 3-phosphate(2-) + hydron + hexadecanoate | periplasm | 3.1.1.4 | ECAIKINI_02754 | -
Lysophospholipase L1 (2-acylglycerophosphotidate, n-C16:0) (periplasm) | 1-palmitoyl-sn-glycerol 3-phosphate(2-) + H2O -> sn-glycerol 3-phosphate(2-) + hydron + hexadecanoate | periplasm | 3.1.1.5 | ECAIKINI_03856 | -
Lysophospholipase L1 (2-acylglycerophosphotidate, n-C12:0) (periplasm) | 1-lauroyl-sn-glycerol 3-phosphate(2-) + H2O -> dodecanoate + sn-glycerol 3-phosphate(2-) + hydron | periplasm | 3.1.1.5 | ECAIKINI_03856 | -
Lysophospholipase L1 (2-acylglycerophosphoethanolamine, n-C12:0) (periplasm) | PE(12:0/0:0) + H2O -> dodecanoate + glycerophosphatidylethanolamine + hydron | periplasm | - | ECAIKINI_03856 | -
Phospholipase A2 (phosphatidylethanolamine, n-C18:0) (periplasm) | H2O + 1,2-distearoylphosphatidylethanolamine zwitterion -> 1-stearoyl-sn-glycero-3-phosphoethanolamine + hydron + octadecanoate | periplasm | - | ECAIKINI_02754 | -
Lysophospholipase L1 (2-acylglycerophosphoethanolamine, n-C18:0) (periplasm) | 1-stearoyl-sn-glycero-3-phosphoethanolamine + H2O -> glycerophosphatidylethanolamine + hydron + octadecanoate | periplasm | - | ECAIKINI_03856 | -
diacylglycerol kinase (n-C14:0) | 1,2 ditetradecanoylglycerol + ATP(4-) -> ADP(3-) + hydron + 1,2-dimyrsitoylphosphatidate(2-) | cytosol | - | ECAIKINI_02995 | -
Phosphatidate phosphatase (n-C14:0) | H2O + 1,2-dimyrsitoylphosphatidate(2-) -> 1,2 ditetradecanoylglycerol + phosphate | cytosol | - | ECAIKINI_00037 | -